Nitrogen metabolism in an organism or community that the file does not name
Subsystem of B_fragilis_HM_712 (behzadk/ParaGEM), a genome-scale metabolic model of an organism or community that the file does not name. It holds 8 reactions and 7 genes.
The model file names no subsystems; reactions are grouped by the subsystem or pathway that their identifiers have in BiGG, VMH, KEGG or MetaCyc, so a group may be only a fragment of its pathway.

1. Agmatine deaminase, EC 3.5.3.12
   Agmatine + H2O -> H+ + Ammonium + N-Carbamoylputrescine  (cytosol)
   Genes: EIY47272_1

2. N-carbamoylputrescine amidohydrolase
   2 H+ + 2 H2O + N-Carbamoylputrescine -> Bicarbonate + Ammonium + Putrescine  (cytosol)
   Genes: EIY47271_1

3. Allantoinase, EC 3.5.2.5
   Allantoin + H2O -> Allantoate + H+  (cytosol)
   Genes: EIY45352_1

4. GLYCL 2, EC 2.1.2.10
   CO2 + 5,10-Methylenetetrahydrofolate + Nicotinamide adenine dinucleotide - reduced + Ammonium -> Glycine + Nicotinamide adenine dinucleotide + 5,6,7,8-Tetrahydrofolate  (cytosol)
   Genes: EIY50508_1

5. Nitrate reductase (Ubiquinol-8)
   Ubiquinol-8 [cytosol] + Nitrate [periplasm] -> Ubiquinone-8 [cytosol] + H2O [periplasm] + Nitrite [periplasm]

6. Nitrate reductase (Cytochrome c) periplasmic
   4 H+ [cytosol] + Nitrate [cytosol] + 2 Ferrocytochrome C [cytosol] -> H2O [cytosol] + Nitrite [cytosol] + 2 H+ [periplasm] + 2 Ferricytochrome c [cytosol]

7. Nitric oxide reductase (rubredoxin)
   2 H+ + 2 Nitric oxide + 2 Rubredoxin reduced -> H2O + Nitrous oxide + 2 Rubredoxin oxidized  (cytosol)
   Genes: (EIY42488_1 and EIY51094_1) or (EIY45476_1 and EIY51094_1)

8. Ureidoglycolate hydrolase, EC 3.5.3.19
   2 H+ + H2O + (-)-Ureidoglycolate -> CO2 + Glyoxylate + 2 Ammonium  (cytosol)

Genes: EIY47272_1, EIY45352_1, EIY47271_1, EIY50508_1, EIY42488_1, EIY51094_1, EIY45476_1